A KEGG organism pathway
Organism: Flavobacterium indicum (Prokaryotes > Bacteria > Bacteroidota > Flavobacterium)
The steps and any description are KEGG's general ones. This genome's genes are matched to them by orthology.

Reactions:
2-Hydroxymuconate <=> gamma-Oxalocrotonate (R03966, EC 5.3.2.6). Catalysed by 4-oxalocrotonate tautomerase: KQS_08335.
2-Hydroxy-5-methyl-cis,cis-muconate <=> 2-Oxo-5-methyl-cis-muconate (R05389, EC 5.3.2.6). Catalysed by 4-oxalocrotonate tautomerase: KQS_08335.

The pathway described above: Degradation of aromatic compounds - Flavobacterium indicum
KEGG pathway fin01220
Class: Pathway map

Microorganisms are known to be capable of degrading diverse chemical substances including man-made chemicals in the environment that are mostly aromatic compounds. This diagram illustrates combination patterns of reaction modules for biodegradation of aromatic compounds, consisting of three main types of ring dihydroxylation modules, followed by meta- or ortho-cleavage modules, together with an optional preprocessing module for converting methyl group to carboxyl group on the aromatic ring.
